Path2Models BMID000000140989: Phenylpropanoid biosynthesis
Organism: Salmonella bongori (strain ATCC 43975 / DSM 13772 / NCTC 12419)
5 reactions and 2 genes.
The model assigns no subsystems; reactions are grouped by the KEGG pathway of their KEGG reaction, so a group may be only a fragment of its pathway. Arrows are two-way because the pipeline did not curate directions.

1. Donor:hydrogen-peroxide oxidoreductase (MNXR15520_i), EC 1.11.1.21, 1.11.1.7
   4-hydroxycinnamyl alcohol <=> p-hydroxyphenyl lignin  (intracellular)
   Genes: katG

2. Donor:hydrogen-peroxide oxidoreductase (MNXR15083_i), EC 1.11.1.21, 1.11.1.7
   coniferol <=> guaiacyl lignin  (intracellular)
   Genes: katG

3. Donor:hydrogen-peroxide oxidoreductase (MNXR35951_i), EC 1.11.1.21, 1.11.1.7
   sinapyl alcohol <=> syringal lignin  (intracellular)
   Genes: katG

4. beta-D-Glucosyl-2-coumarinate glucohydrolase (MNXR942_i), EC 3.2.1.21
   H2O + cis-beta-D-glucosyl-2-hydroxycinnamate <=> cis-2-coumarate + D-glucopyranose  (intracellular)
   Genes: bglX

5. R04999 (MNXR15869_i)
   H2O + coumarin <=> H(+) + cis-2-coumarate  (intracellular)

Genes: katG, bglX